Glutathione metabolism in Mycobacterium avium subsp paratuberculosis MAP4
Subsystem of AGORA2 Mycobacterium avium subsp paratuberculosis MAP4, a genome-scale metabolic model of Mycobacterium avium subsp paratuberculosis MAP4, version 2.01. It holds 9 reactions and 14 genes.
Reactions are grouped by the subsystem they have in other AGORA2 strains.

reaction | equation | compartment | EC | gene rule | PMID
5GLUP5T1: (5-Glutamyl)-peptide:amino-acid 5-glutamyltransferase | L-3-Cyanoalanine + L-glutamate + H+ ⇌ gamma-Glutamyl-beta-cyanoalanine + H2O | cytoplasm | 2.3.2.2 | MAP4_RS16225 or MAP4_RS16230 | -
5GLUP5T2: (5-Glutamyl)-peptide:amino-acid 5-glutamyltransferase | L-3-Cyanoalanine + L-glutamate + 2 H+ → gamma-Glutamyl-3-aminopropiononitrile + CO2 + H2O | cytoplasm | 2.3.2.2 | MAP4_RS16225 or MAP4_RS16230 | -
AMPTASECG: Alanyl Aminopeptidase (Cys-Gly) | L-cysteinylglycine + H2O → L-cysteine + Glycine | cytoplasm | 3.4.11.1, 3.4.11.2, 3.4.11.23, 3.4.13.-, 3.4.13.18 | MAP4_RS21560 or MAP4_RS04300 or MAP4_RS09390 or MAP4_RS13715 or MAP4_RS07675 | -
GLUCYS: Gamma-Glutamylcysteine Synthetase | ATP + L-cysteine + L-glutamate → ADP + gamma-L-Glutamyl-L-cysteine + H+ + phosphate | cytoplasm | 6.3.2.2 | WP_003876999.1 | -
GTHS: Glutathione Synthetase | ATP + gamma-L-Glutamyl-L-cysteine + Glycine → ADP + Reduced glutathione + H+ + phosphate | cytoplasm | 6.3.2.3 | - | -
PGCGGCT: Glutathione:poly(4-glutamyl-cysteinyl)glycine 4-glutamylcysteinyltransferase | (gamma-Glutamylcysteine)n-glycine + Reduced glutathione ⇌ [Glu(-Cys)]n+1-Gly + Glycine | cytoplasm | - | WP_019683771.1 | -
r0568: (5-L-Glutamyl)-L-Amino-Acid 5-Glutamyltransferase (Cyclizing) | gamma-L-Glutamyl-L-cysteine → 5-oxoprolinate + L-cysteine | cytoplasm | 2.3.2.4 | WP_003874496.1 | -
GGTA: Gamma-glutamyltransferase | L-cysteinylglycine + L-glutamate → Reduced glutathione + H2O | cytoplasm | 2.3.2.2 | MAP4_RS16230 or MAP4_RS16225 | -
TPTHOR: trypanothione:hydroperoxide oxidoreductase | N1,N8-Bis(glutathionyl)spermidine + Hydroperoxide ⇌ H2O + ROH + Trypanothione disulfide | cytoplasm | - | WP_003877417.1 or WP_003876731.1 or WP_003876214.1 or WP_003872362.1 | -

Genes: MAP4_RS16225, MAP4_RS16230, MAP4_RS21560, MAP4_RS04300, MAP4_RS09390, MAP4_RS13715, MAP4_RS07675, WP_003876999.1, WP_019683771.1, WP_003877417.1, WP_003876731.1, WP_003876214.1, WP_003872362.1, WP_003874496.1